Path2Models BMID000000141294: Citrate cycle (TCA cycle)
Organism: Bifidobacterium animalis subsp. lactis (strain DSM 10140 / JCM 10602 / LMG 18314)
23 reactions and 12 genes.
The model assigns no subsystems; reactions are grouped by the KEGG pathway of their KEGG reaction, so a group may be only a fragment of its pathway. Arrows are two-way because the pipeline did not curate directions.

1. oxalosuccinate carboxy-lyase (2-oxoglutarate-forming), EC 1.1.1.41, 1.1.1.42, 4.1.1.-
   H(+) + oxalatosuccinate(3-) ⇌ CO(2) + 2-oxoglutarate  (intracellular)
   Genes: BALAT_RS03790 [Balat_0768]
   KEGG R00268

2. Isocitrate:NAD+ oxidoreductase (decarboxylating), EC 1.1.1.286, 1.1.1.41
   NAD(+) + isocitrate(3-) ⇌ NADH(2-) + CO(2) + 2-oxoglutarate  (intracellular)
   Genes: BALAT_RS03790 [Balat_0768]
   KEGG R00709

3. 2-oxoglutarate:ferredoxin oxidoreductase (decarboxylating), EC 1.2.7.3
   2 H(+) + CO(2) + 2 reduced ferredoxin + succinyl-CoA(5-) ⇌ CoA + 2 oxidized ferredoxin + 2-oxoglutarate  (intracellular)
   Genes: BALAT_RS03465 [Balat_0700]
   KEGG R01197

4. R00621, EC 1.2.4.2
   2 H(+) + 2-oxoglutarate + Thiamine diphosphate ⇌ CO(2) + 3-Carboxy-1-hydroxypropyl-ThPP  (intracellular)
   Genes: BALAT_RS03465 [Balat_0700]
   KEGG R00621

5. R03316, EC 1.2.4.2
   [Dihydrolipoyllysine-residue succinyltransferase] S-succinyldihydrolipoyllysine + Thiamine diphosphate ⇌ 3-Carboxy-1-hydroxypropyl-ThPP + Enzyme N6-(lipoyl)lysine  (intracellular)
   Genes: BALAT_RS03465 [Balat_0700]
   KEGG R03316

6. enzyme N6-(dihydrolipoyl)lysine:NAD+ oxidoreductase, EC 1.8.1.4
   H(+) + NADH(2-) + Enzyme N6-(lipoyl)lysine ⇌ dihydrolipoylprotein + NAD(+)  (intracellular)
   Genes: BALAT_RS03465 [Balat_0700]
   KEGG R07618

7. succinyl-CoA:enzyme N6-(dihydrolipoyl)lysine S-succinyltransferase, EC 2.3.1.61
   dihydrolipoylprotein + succinyl-CoA(5-) ⇌ CoA + [Dihydrolipoyllysine-residue succinyltransferase] S-succinyldihydrolipoyllysine  (intracellular)
   Genes: BALAT_RS03465 [Balat_0700]
   KEGG R02570

8. acetyl-CoA:enzyme N6-(dihydrolipoyl)lysine S-acetyltransferase, EC 2.3.1.12
   dihydrolipoylprotein + acetyl-CoA(4-) ⇌ CoA + [Dihydrolipoyllysine-residue acetyltransferase] S-acetyldihydrolipoyllysine  (intracellular)
   Genes: BALAT_RS03465 [Balat_0700]
   KEGG R02569

9. R03270, EC 1.2.4.1
   H(+) + [Dihydrolipoyllysine-residue acetyltransferase] S-acetyldihydrolipoyllysine + Thiamine diphosphate ⇌ 2-Hydroxyethyl-ThPP + Enzyme N6-(lipoyl)lysine  (intracellular)
   Genes: BALAT_RS03465 [Balat_0700]
   KEGG R03270

10. pyruvate:thiamin diphosphate acetaldehydetransferase (decarboxylating), EC 1.2.4.1, 2.2.1.6, 4.1.1.1
   H(+) + H(+) + pyruvate + Thiamine diphosphate ⇌ CO(2) + 2-Hydroxyethyl-ThPP  (intracellular)
   Genes: ilvN [Balat_0275] or BALAT_RS01375 [Balat_0276] or BALAT_RS03465 [Balat_0700]
   KEGG R00014

11. pyruvate:ferredoxin 2-oxidoreductase (CoA-acetylating), EC 1.2.7.-, 1.2.7.1
   H(+) + CO(2) + reduced ferredoxin + acetyl-CoA(4-) ⇌ CoA + oxidized ferredoxin + pyruvate  (intracellular)
   Genes: BALAT_RS03465 [Balat_0700] or pflB [Balat_1083]
   KEGG R01196

12. ATP:oxaloacetate carboxy-lyase (transphosphorylating;phosphoenolpyruvate-forming), EC 4.1.1.49
   CO(2) + ADP + phosphoenolpyruvate ⇌ ATP + oxaloacetate  (intracellular)
   Genes: BALAT_RS00345 [Balat_0070]
   KEGG R00341

13. acetyl-CoA:oxaloacetate C-acetyltransferase (thioester-hydrolysing), EC 2.3.3.1, 2.3.3.3, 4.1.3.7
   H2O + acetyl-CoA(4-) + oxaloacetate ⇌ H(+) + CoA + citrate  (intracellular)
   Genes: BALAT_RS02680 [Balat_0538]
   KEGG R00351

14. citrate hydro-lyase (cis-aconitate-forming), EC 4.2.1.3, 4.2.1.4
   H2O + cis-aconitate(3-) ⇌ citrate  (intracellular)
   Genes: acnA [Balat_1134]
   KEGG R01325

15. acetyl-CoA:oxaloacetate C-acetyltransferase [(pro-S)-carboxymethyl-forming, ADP-phosphorylating], EC 2.3.3.8, 4.1.3.6
   CoA + citrate + ATP ⇌ acetyl-CoA(4-) + oxaloacetate + ADP + phosphate  (intracellular)
   Genes: BALAT_RS02680 [Balat_0538]
   KEGG R00352

16. GTP:oxaloacetate carboxy-lyase (adding GTP;phosphoenolpyruvate-forming), EC 4.1.1.32
   H(+) + oxaloacetate + GTP ⇌ CO(2) + GDP(2-) + phosphoenolpyruvate  (intracellular)
   Genes: BALAT_RS00345 [Balat_0070]
   KEGG R00431

17. ITP:oxaloacetate carboxy-lyase (adding ITP; phosphoenolpyruvate-forming), EC 4.1.1.32, 4.1.1.49
   H(+) + CO(2) + phosphoenolpyruvate + IDP ⇌ ITP(3-) + oxaloacetate  (intracellular)
   Genes: BALAT_RS00345 [Balat_0070]
   KEGG R00726

18. Succinate:CoA ligase (IDP-forming), EC 6.2.1.4
   H(+) + phosphate + IDP + succinyl-CoA(5-) ⇌ CoA + succinate(2-) + ITP(3-)  (intracellular)
   Genes: sucD [Balat_0816] or sucC [Balat_0817]
   KEGG R00727

19. Succinate:CoA ligase (ADP-forming), EC 6.2.1.4, 6.2.1.5
   ADP + phosphate + succinyl-CoA(5-) ⇌ CoA + succinate(2-) + ATP  (intracellular)
   Genes: sucD [Balat_0816] or sucC [Balat_0817]
   KEGG R00405

20. Succinate:CoA ligase (GDP-forming), EC 6.2.1.4
   H(+) + CoA + succinate(2-) + GTP ⇌ GDP(2-) + phosphate + succinyl-CoA(5-)  (intracellular)
   Genes: sucD [Balat_0816] or sucC [Balat_0817]
   KEGG R00432

21. Succinate:ubiquinone oxidoreductase, EC 1.3.5.1
   succinate(2-) + Ubiquinone ⇌ Ubiquinol + fumarate(2-)  (intracellular)
   Genes: BALAT_RS05275 [Balat_1068] or BALAT_RS05280 [Balat_1069]
   KEGG R02164

22. Isocitrate:NADP+ oxidoreductase, EC 1.1.1.42
   H(+) + oxalatosuccinate(3-) + NADPH ⇌ NADP(+) + isocitrate(3-)  (intracellular)
   Genes: BALAT_RS03790 [Balat_0768]
   KEGG R01899

23. isocitrate hydro-lyase (cis-aconitate-forming), EC 4.2.1.3
   H2O + cis-aconitate(3-) ⇌ isocitrate(3-)  (intracellular)
   Genes: acnA [Balat_1134]
   KEGG R01900

Genes: BALAT_RS03465, sucD, sucC, BALAT_RS03790, acnA, BALAT_RS02680, ilvN, BALAT_RS01375, pflB, BALAT_RS00345, BALAT_RS05275, BALAT_RS05280